One subsystem of Model Exported from COBRA Toolbox (emilpaulitz/PCM), a genome-scale metabolic model of an organism or community that the file does not name: 4 reactions and 1 gene.

- alpha-D-Glucose 6-phosphate ⇌ D-Fructose 6-phosphate in the chloroplast. alpha-D-Glucose 6-phosphate ketol-isomerase (EC 5.3.1.9), encoded by ATBla_1_4G31460.
- 2 H+, proton + D-Mannose 6-phosphate ⇌ D-Fructose 6-phosphate in the chloroplast. D-mannose-6-phosphate aldose-ketose-isomerase (EC 5.3.1.8), no gene assigned. Evidence and GPR from Uniprot or BRENDA
- 2 H+, proton + D-Mannose 6-phosphate ⇌ D-Mannose 1-phosphate in the chloroplast. D-mannose 6-phosphate 1,6-phosphomutase (EC 5.4.2.8), no gene assigned. Evidence and GPR from Uniprot or BRENDA
- Guanosine triphosphate + H+, proton + D-Mannose 1-phosphate → Diphosphate, Pyrophosphate + GDP-mannose in the chloroplast. GTP:alpha-D-mannose-1-phosphate guanylyltransferase (EC 2.7.7.13), no gene assigned. Imported from aragem model, gpr from Uniprot

Subsystem: MetaCyc:GDP-mannose biosynthesis